# Fructose and mannose metabolism - Mannheimia haemolytica D174
KEGG pathway mhao00051
Organism: Mannheimia haemolytica D174 (Prokaryotes > Bacteria > other Gammaproteobacteria > Mannheimia)
Derived from the reference map by orthology, which does not show that the pathway is active here.
Class: Metabolism > Carbohydrate metabolism

## Reactions
- D-Mannose 6-phosphate <=> D-Mannose 1-phosphate (R01818, EC 5.4.2.8). Catalysed by phosphomannomutase: J451_07835.
- D-Fructose => D-Fructose 6-phosphate. ATP + D-Fructose <=> ADP + D-Fructose 6-phosphate (R00760, EC 2.7.1.4). Catalysed by fructokinase: J451_10160.
- D-Fructose 6-phosphate => D-Fructose 1,6-bisphosphate. ATP + D-Fructose 6-phosphate <=> ADP + D-Fructose 1,6-bisphosphate (R00756, EC 2.7.1.11). Catalysed by 6-phosphofructokinase 1: J451_03790.
- D-Fructose 1,6-bisphosphate => D-Fructose 6-phosphate. D-Fructose 1,6-bisphosphate + H2O <=> D-Fructose 6-phosphate + Orthophosphate (R00762, EC 3.1.3.11). Catalysed by fructose-1,6-bisphosphatase I: J451_10105.
- D-Fructose 1,6-bisphosphate <=> D-Glyceraldehyde 3-phosphate. D-Fructose 1,6-bisphosphate <=> Glycerone phosphate + D-Glyceraldehyde 3-phosphate (R01068, EC 4.1.2.13). Catalysed by fructose-bisphosphate aldolase, class II: J451_04535.
- D-Glyceraldehyde 3-phosphate <=> Glycerone phosphate (R01015, EC 5.3.1.1). Catalysed by triosephosphate isomerase (TIM): J451_06260.
- D-Fructose 1-phosphate <=> Glycerone phosphate + D-Glyceraldehyde (R02568, EC 4.1.2.13). Catalysed by fructose-bisphosphate aldolase, class II: J451_04535.
- D-Fructose 1-phosphate => D-Fructose 1,6-bisphosphate. ATP + D-Fructose 1-phosphate <=> ADP + D-Fructose 1,6-bisphosphate (R13203, EC 2.7.1.56). Catalysed by 1-phosphofructokinase: fruK (J451_13385).
- D-Fructose => D-Fructose 1-phosphate. Protein N(pi)-phospho-L-histidine + D-Fructose <=> Protein histidine + D-Fructose 1-phosphate (R03232, EC 2.7.1.202). Catalysed by fructose PTS system EIIBC or EIIC component: J451_13380.
- D-Mannose => D-Mannose 6-phosphate. Protein N(pi)-phospho-L-histidine + D-Mannose <=> Protein histidine + D-Mannose 6-phosphate (R02630, EC 2.7.1.191). Catalysed by mannose PTS system EIIA component: J451_04225; mannose PTS system EIIAB component: J451_06240; mannose PTS system EIIC component: J451_04215, J451_06245; mannose PTS system EIID component: J451_04210, J451_06250.
- alpha-D-Glucose <=> D-Fructose (R00878, EC 5.3.1.5). Catalysed by xylose isomerase: J451_08505.
- D-Sorbitol => Sorbitol 6-phosphate. Protein N(pi)-phospho-L-histidine + D-Sorbitol <=> Protein histidine + Sorbitol 6-phosphate (R05820, EC 2.7.1.198). Catalysed by glucitol/sorbitol PTS system EIIA component: J451_08420; glucitol/sorbitol PTS system EIIB component: srlE (J451_08415); glucitol/sorbitol PTS system EIIC component: srlA (J451_08410).
- Sorbitol 6-phosphate <=> D-Fructose 6-phosphate. Sorbitol 6-phosphate + NAD+ <=> D-Fructose 6-phosphate + NADH + H+ (R07133, EC 1.1.1.140). Catalysed by sorbitol-6-phosphate 2-dehydrogenase: J451_08425.
- L-Fucose <=> L-Fuculose (R03163, EC 5.3.1.25, 5.3.1.3). Catalysed by L-fucose/D-arabinose isomerase: fucI (J451_08300).
- L-Fuculose => L-Fuculose 1-phosphate. ATP + L-Fuculose <=> ADP + L-Fuculose 1-phosphate (R03241, EC 2.7.1.51). Catalysed by L-fuculokinase: J451_08295.
- L-Fuculose 1-phosphate => (S)-Lactaldehyde + Glycerone phosphate. L-Fuculose 1-phosphate <=> Glycerone phosphate + (S)-Lactaldehyde (R02262, EC 4.1.2.17). Catalysed by L-fuculose-phosphate aldolase: J451_08285.
- D-Mannitol 1-phosphate <=> D-Fructose 6-phosphate. D-Mannitol 1-phosphate + NAD+ <=> D-Fructose 6-phosphate + NADH + H+ (R00758, EC 1.1.1.17). Catalysed by mannitol-1-phosphate 5-dehydrogenase: J451_08455.
- D-Mannitol 1-phosphate <=> Mannitol. D-Mannitol 1-phosphate + H2O <=> Mannitol + Orthophosphate (R02167, EC 3.1.3.22). Catalysed by mannitol-1-/sugar-/sorbitol-6-/2-deoxyglucose-6-phosphatase: J451_08435.
- Mannitol => D-Mannitol 1-phosphate. Protein N(pi)-phospho-L-histidine + Mannitol <=> Protein histidine + D-Mannitol 1-phosphate (R02704, EC 2.7.1.197). Catalysed by mannitol PTS system EIICBA or EIICB component: J451_08450.
